Lactobacillus johnsonii strain UBA1156 (Tjmoutinho/Lactobacillus): Carbon fixation in photosynthetic organisms
Organism: Lactobacillus johnsonii
3 reactions and 4 genes.
The model file names no subsystems; reactions are grouped by the subsystem or pathway that their identifiers have in BiGG, VMH, KEGG or MetaCyc, so a group may be only a fragment of its pathway.

reaction | equation | compartment | EC | gene rule | PMID
rxn01334_c: Sedoheptulose 1,7-bisphosphate D-glyceraldehyde-3-phosphate-lyase | Sedoheptulose 1,7-bisphosphate ⇌ Glycerone-phosphate + D-Erythrose4-phosphate | cytosol | 4.1.2.-, 4.1.2.13 | 33959_._342_._peg_._453 | -
rxn00785_c: D-Fructose 6-phosphate:D-glyceraldehyde-3-phosphate glycolaldehyde transferase | D-fructose-6-phosphate + Glyceraldehyde3-phosphate ⇌ D-Xylulose5-phosphate + D-Erythrose4-phosphate | cytosol | 2.2.1.1 | 33959_._342_._peg_._702 or 33959_._342_._peg_._703 | -
rxn00548_c: D-fructose-6-phosphate D-erythrose-4-phosphate-lyase (adding phosphate; acetyl-phosphate-forming) | Phosphate + D-fructose-6-phosphate → H2O + Acetylphosphate + D-Erythrose4-phosphate | cytosol | 4.1.2.22 | 33959_._342_._peg_._1350 | -

Genes: 33959_._342_._peg_._453, 33959_._342_._peg_._1350, 33959_._342_._peg_._702, 33959_._342_._peg_._703